# Carbon metabolism - Mustela putorius furo (domestic ferret)
KEGG pathway mpuf01200
Organism: Mustela putorius furo (domestic ferret) (Eukaryotes > Animals > Mammals > Carnivora)
Genes are placed on KEGG's reference pathway by orthology. The organism may not use every step.
Class: Pathway map

Pentose phosphate pathway (Pentose phosphate cycle) (module M00004, complete in this genome):
(1) beta-D-Glucose 6-phosphate => D-Glucono-1,5-lactone 6-phosphate. beta-D-Glucose 6-phosphate + NADP+ <=> D-Glucono-1,5-lactone 6-phosphate + NADPH + H+ (R02736, EC 1.1.1.363, 1.1.1.49). Catalysed by glucose-6-phosphate 1-dehydrogenase: G6PD (101671938); hexose-6-phosphate dehydrogenase: H6PD (101678627). Alternatively: beta-D-Glucose 6-phosphate + NAD+ <=> D-Glucono-1,5-lactone 6-phosphate + NADH + H+ (R10907, EC 1.1.1.363). Catalysed by glucose-6-phosphate 1-dehydrogenase: G6PD.
(2) D-Glucono-1,5-lactone 6-phosphate => 6-Phospho-D-gluconate. D-Glucono-1,5-lactone 6-phosphate + H2O <=> 6-Phospho-D-gluconate (R02035, EC 3.1.1.31). Catalysed by 6-phosphogluconolactonase: PGLS (101694521); hexose-6-phosphate dehydrogenase: H6PD.
(3) 6-Phospho-D-gluconate => D-Ribulose 5-phosphate. 6-Phospho-D-gluconate + NADP+ <=> D-Ribulose 5-phosphate + CO2 + NADPH + H+ (R01528, EC 1.1.1.44). Catalysed by 6-phosphogluconate dehydrogenase: PGD (101680821). Alternatively: 6-Phospho-D-gluconate + NAD+ <=> D-Ribulose 5-phosphate + CO2 + NADH + H+ (R10221, EC 1.1.1.343). Catalysed by 6-phosphogluconate dehydrogenase: PGD.
(4) D-Ribulose 5-phosphate <=> D-Xylulose 5-phosphate (R01529, EC 5.1.3.1). Catalysed by ribulose-phosphate 3-epimerase: RPE (101677052), 101683047.
(5) From the product of step 3: D-Ribulose 5-phosphate <=> D-Ribose 5-phosphate. D-Ribose 5-phosphate <=> D-Ribulose 5-phosphate (R01056, EC 5.3.1.6). Catalysed by ribose 5-phosphate isomerase A: RPIA (101690037).
(6) D-Ribose 5-phosphate + D-Xylulose 5-phosphate <=> Sedoheptulose 7-phosphate + D-Glyceraldehyde 3-phosphate. Sedoheptulose 7-phosphate + D-Glyceraldehyde 3-phosphate <=> D-Ribose 5-phosphate + D-Xylulose 5-phosphate (R01641, EC 2.2.1.1). Catalysed by transketolase: TKTL2 (101682972), TKTL1 (101688201), TKT (101691250).
(7) Sedoheptulose 7-phosphate + D-Glyceraldehyde 3-phosphate <=> D-Erythrose 4-phosphate + D-Fructose 6-phosphate (R08575, EC 2.2.1.2). Catalysed by transaldolase: TALDO1 (101672346).
(8) D-Erythrose 4-phosphate + D-Xylulose 5-phosphate <=> D-Fructose 6-phosphate + D-Glyceraldehyde 3-phosphate. D-Fructose 6-phosphate + D-Glyceraldehyde 3-phosphate <=> D-Erythrose 4-phosphate + D-Xylulose 5-phosphate (R01067, EC 2.2.1.1). Catalysed by transketolase: TKTL2, TKTL1, TKT.
(9) D-Fructose 6-phosphate <=> alpha-D-Glucose 6-phosphate. alpha-D-Glucose 6-phosphate <=> D-Fructose 6-phosphate (R13199, EC 5.3.1.9). Catalysed by glucose-6-phosphate isomerase: GPI (101690134).
(10) alpha-D-Glucose 6-phosphate <=> beta-D-Glucose 6-phosphate (R02739, EC 5.3.1.9). Catalysed by glucose-6-phosphate isomerase: GPI.

Glycolysis (Embden-Meyerhof pathway), glucose => pyruvate (module M00001, complete in this genome):
(1) alpha-D-Glucose => alpha-D-Glucose 6-phosphate. ATP + alpha-D-Glucose <=> ADP + alpha-D-Glucose 6-phosphate (R01786, EC 2.7.1.1, 2.7.1.2). Catalysed by hexokinase: HK1 (101671479), HK3 (101671950), HKDC1 (101672779), HK2 (101685139); glucokinase: GCK (101680613). Alternatively: alpha-D-Glucose + ADP <=> alpha-D-Glucose 6-phosphate + AMP (R09085, EC 2.7.1.147). Catalysed by ADP-dependent glucokinase: ADPGK (101675628).
(2) alpha-D-Glucose 6-phosphate <=> D-Fructose 6-phosphate. Reaction R13199 (GPI), as in step 9 of module M00004.
(3) D-Fructose 6-phosphate => D-Fructose 1,6-bisphosphate. ATP + D-Fructose 6-phosphate <=> ADP + D-Fructose 1,6-bisphosphate (R00756, EC 2.7.1.11). Catalysed by 6-phosphofructokinase 1: PFKP (101675626), PFKL (101685727), PFKM (101688513).
(4) D-Fructose 1,6-bisphosphate <=> Glycerone phosphate + D-Glyceraldehyde 3-phosphate (R01068, EC 4.1.2.13). Catalysed by fructose-bisphosphate aldolase, class I: ALDOB (101672579), ALDOA (101679550), ALDOC (101686529).
(5) Glycerone phosphate <=> D-Glyceraldehyde 3-phosphate. D-Glyceraldehyde 3-phosphate <=> Glycerone phosphate (R01015, EC 5.3.1.1). Catalysed by triosephosphate isomerase (TIM): TPI1 (101680423).
(6) D-Glyceraldehyde 3-phosphate <=> 3-Phospho-D-glyceroyl phosphate. D-Glyceraldehyde 3-phosphate + Orthophosphate + NAD+ <=> 3-Phospho-D-glyceroyl phosphate + NADH + H+ (R01061, EC 1.2.1.12). Catalysed by glyceraldehyde 3-phosphate dehydrogenase (phosphorylating): 101678240, 101689872, 101690244, GAPDH (101694263).
(7) 3-Phospho-D-glyceroyl phosphate <=> 3-Phospho-D-glycerate. ATP + 3-Phospho-D-glycerate <=> ADP + 3-Phospho-D-glyceroyl phosphate (R01512, EC 2.7.2.3). Catalysed by phosphoglycerate kinase: PGK1 (101670621), PGK2 (101676684).
(8) 3-Phospho-D-glycerate <=> 2-Phospho-D-glycerate. 2-Phospho-D-glycerate <=> 3-Phospho-D-glycerate (R01518, EC 5.4.2.11). Catalysed by 2,3-bisphosphoglycerate-dependent phosphoglycerate mutase: PGAM1 (101671017), PGAM2 (101687921).
(9) 2-Phospho-D-glycerate <=> Phosphoenolpyruvate. 2-Phospho-D-glycerate <=> Phosphoenolpyruvate + H2O (R00658, EC 4.2.1.11). Catalysed by enolase 1/2/3: ENO3 (101674624), ENO2 (101679228), ENO1 (101680330); enolase 4: ENO4 (101672881).
(10) Phosphoenolpyruvate => Pyruvate. ATP + Pyruvate <=> ADP + Phosphoenolpyruvate (R00200, EC 2.7.1.40). Catalysed by pyruvate kinase: PKM (101680889); pyruvate kinase isozymes R/L: PKLR (101671035).

Citrate cycle (TCA cycle, Krebs cycle) (module M00009, complete in this genome):
(1) Acetyl-CoA + Oxaloacetate <=> Citrate. Citrate + CoA <=> Acetyl-CoA + H2O + Oxaloacetate (R00351, EC 2.3.3.1). Catalysed by citrate synthase: CS (101686728).
(2) Citrate => Isocitrate. Citrate <=> cis-Aconitate + H2O (R01325, EC 4.2.1.3). Catalysed by aconitate hydratase: ACO2 (101682178), ACO1 (101691360). Then: Isocitrate <=> cis-Aconitate + H2O (R01900, EC 4.2.1.3). Catalysed by aconitate hydratase: ACO2, ACO1. Alternatively: Citrate <=> Isocitrate (R01324, EC 4.2.1.3). Catalysed by aconitate hydratase: ACO2, ACO1.
(3) Isocitrate => 2-Oxoglutarate. Isocitrate + NADP+ <=> Oxalosuccinate + NADPH + H+ (R01899, EC 1.1.1.42). Catalysed by isocitrate dehydrogenase: IDH2 (101681001), IDH1 (101682823). Then: Oxalosuccinate <=> 2-Oxoglutarate + CO2 (R00268, EC 1.1.1.42). Catalysed by isocitrate dehydrogenase: IDH2, IDH1. Alternatively: Isocitrate + NADP+ <=> 2-Oxoglutarate + CO2 + NADPH + H+ (R00267, EC 1.1.1.42). Catalysed by isocitrate dehydrogenase: IDH2, IDH1. Alternatively: Isocitrate + NAD+ <=> 2-Oxoglutarate + CO2 + NADH + H+ (R00709, EC 1.1.1.41). Catalysed by isocitrate dehydrogenase (NAD+): 101674496, IDH3B (101675188), IDH3G (101679876), 101687851, IDH3A (106004696).
(4) 2-Oxoglutarate + Enzyme N6-(lipoyl)lysine => [Dihydrolipoyllysine-residue succinyltransferase] S-succinyldihydrolipoyllysine. 2-Oxoglutarate + Thiamin diphosphate <=> 3-Carboxy-1-hydroxypropyl-ThPP + CO2 (R00621, EC 1.2.4.2). Catalysed by 2-oxoglutarate dehydrogenase E1 component: OGDHL (101679614), OGDH (101682324). Then: 3-Carboxy-1-hydroxypropyl-ThPP + Enzyme N6-(lipoyl)lysine <=> [Dihydrolipoyllysine-residue succinyltransferase] S-succinyldihydrolipoyllysine + Thiamin diphosphate (R03316, EC 1.2.4.2). Catalysed by 2-oxoglutarate dehydrogenase E1 component: OGDHL, OGDH. Alternatively: 2-Oxoglutarate + Enzyme N6-(lipoyl)lysine <=> [Dihydrolipoyllysine-residue succinyltransferase] S-succinyldihydrolipoyllysine + CO2 (R01700, EC 1.2.4.2). Catalysed by 2-oxoglutarate dehydrogenase E1 component: OGDHL, OGDH.
(5) [Dihydrolipoyllysine-residue succinyltransferase] S-succinyldihydrolipoyllysine => Succinyl-CoA + Enzyme N6-(dihydrolipoyl)lysine. Succinyl-CoA + Enzyme N6-(dihydrolipoyl)lysine <=> CoA + [Dihydrolipoyllysine-residue succinyltransferase] S-succinyldihydrolipoyllysine (R02570, EC 2.3.1.61). Catalysed by 2-oxoglutarate dehydrogenase E2 component (dihydrolipoamide succinyltransferase): DLST (101690388).
(6) Enzyme N6-(dihydrolipoyl)lysine => Enzyme N6-(lipoyl)lysine. Enzyme N6-(dihydrolipoyl)lysine + NAD+ <=> Enzyme N6-(lipoyl)lysine + NADH + H+ (R07618, EC 1.8.1.4). Catalysed by dihydrolipoyl dehydrogenase: DLD (101675639).
(7) Succinyl-CoA <=> Succinate. GTP + Succinate + CoA <=> GDP + Orthophosphate + Succinyl-CoA (R00432, EC 6.2.1.4). Catalysed by succinyl-CoA synthetase alpha subunit: SUCLG1 (101692756); succinyl-CoA synthetase beta subunit: SUCLG2 (101677604), SUCLA2 (101687052). Alternatively: ITP + Succinate + CoA <=> IDP + Orthophosphate + Succinyl-CoA (R00727, EC 6.2.1.4). Catalysed by succinyl-CoA synthetase alpha subunit: SUCLG1; succinyl-CoA synthetase beta subunit: SUCLG2, SUCLA2.
(8) Succinate <=> Fumarate. Quinone + Succinate <=> Hydroquinone + Fumarate (R02164, EC 1.3.5.1). Catalysed by succinate dehydrogenase (ubiquinone) flavoprotein subunit: SDHA (101678731); succinate dehydrogenase (ubiquinone) iron-sulfur subunit: SDHB (101692858); succinate dehydrogenase (ubiquinone) cytochrome b560 subunit: SDHC (101680264), 101685355; succinate dehydrogenase (ubiquinone) membrane anchor subunit: SDHD (101694292).
(9) Fumarate <=> (S)-Malate. (S)-Malate <=> Fumarate + H2O (R01082, EC 4.2.1.2). Catalysed by fumarate hydratase, class II: FH (101683781).
(10) (S)-Malate <=> Oxaloacetate. (S)-Malate + NAD+ <=> Oxaloacetate + NADH + H+ (R00342, EC 1.1.1.37). Catalysed by malate dehydrogenase: MDH1 (101676248); malate dehydrogenase: MDH2 (101674447).

Glycine cleavage system (module M00621, complete in this genome):
(1) Glycine + Lipoylprotein <=> [Protein]-S8-aminomethyldihydrolipoyllysine + CO2 (R03425, EC 1.4.4.2). Catalysed by glycine cleavage system P protein (glycine dehydrogenase): GLDC (101680781).
(2) [Protein]-S8-aminomethyldihydrolipoyllysine + Tetrahydrofolate <=> Dihydrolipoylprotein + 5,10-Methylenetetrahydrofolate + Ammonia (R04125, EC 2.1.2.10). Catalysed by glycine cleavage system T protein (aminomethyltransferase): AMT (101678491).
(3) Dihydrolipoylprotein => Lipoylprotein. Dihydrolipoylprotein + NAD+ <=> Lipoylprotein + NADH + H+ (R03815, EC 1.8.1.4). Catalysed by dihydrolipoyl dehydrogenase: DLD.
(4) From the substrate of step 2: Glycine + Tetrahydrofolate => Ammonia + 5,10-Methylenetetrahydrofolate. Glycine + Tetrahydrofolate + NAD+ <=> 5,10-Methylenetetrahydrofolate + Ammonia + CO2 + NADH + H+ (R01221, EC 1.4.1.27). Catalysed by glycine cleavage system P protein (glycine dehydrogenase): GLDC; dihydrolipoyl dehydrogenase: DLD; glycine cleavage system T protein (aminomethyltransferase): AMT; glycine cleavage system H protein: GCSH (101672324).

Serine biosynthesis, glycerate-3P => serine (module M00020, complete in this genome):
(1) 3-Phospho-D-glycerate => 3-Phosphonooxypyruvate. 3-Phospho-D-glycerate + NAD+ <=> 3-Phosphonooxypyruvate + NADH + H+ (R01513, EC 1.1.1.95). Catalysed by D-3-phosphoglycerate dehydrogenase / 2-oxoglutarate reductase: PHGDH (101679243).
(2) 3-Phosphonooxypyruvate => O-Phospho-L-serine. O-Phospho-L-serine + 2-Oxoglutarate <=> 3-Phosphonooxypyruvate + L-Glutamate (R04173, EC 2.6.1.52). Catalysed by phosphoserine aminotransferase: PSAT1 (101675693).
(3) O-Phospho-L-serine => L-Serine. O-Phospho-L-serine + H2O <=> L-Serine + Orthophosphate (R00582, EC 3.1.3.3). Catalysed by phosphoserine phosphatase: PSPH (101674840).

Propanoyl-CoA metabolism, propanoyl-CoA => succinyl-CoA (module M00741, complete in this genome):
(1) Propanoyl-CoA => (S)-Methylmalonyl-CoA. ATP + Propanoyl-CoA + HCO3- <=> ADP + Orthophosphate + (S)-Methylmalonyl-CoA (R01859, EC 6.4.1.3). Catalysed by propionyl-CoA carboxylase alpha subunit: PCCA (101692312); propionyl-CoA carboxylase beta subunit: PCCB (101694429).
(2) (S)-Methylmalonyl-CoA => (R)-Methylmalonyl-CoA. (R)-Methylmalonyl-CoA <=> (S)-Methylmalonyl-CoA (R02765, EC 5.1.99.1). Catalysed by methylmalonyl-CoA/ethylmalonyl-CoA epimerase: MCEE (101675426).
(3) (R)-Methylmalonyl-CoA <=> Succinyl-CoA (R00833, EC 5.4.99.2). Catalysed by methylmalonyl-CoA mutase: MMUT (101678165).

Reductive pentose phosphate cycle (Calvin cycle) (module M00165, partly present):
(1) CO2 + D-Ribulose 1,5-bisphosphate => 3-Phospho-D-glycerate. Reaction R00024. No gene is listed for this step.
(2) 3-Phospho-D-glycerate <=> 3-Phospho-D-glyceroyl phosphate. Reaction R01512 (PGK1, PGK2), as in step 7 of module M00001.
(3) 3-Phospho-D-glyceroyl phosphate <=> D-Glyceraldehyde 3-phosphate. Reaction R01061 (101678240, 101689872, 101690244, GAPDH), as in step 6 of module M00001.
(4) D-Glyceraldehyde 3-phosphate <=> Glycerone phosphate. Reaction R01015 (TPI1), as in step 5 of module M00001.
(5) D-Glyceraldehyde 3-phosphate + Glycerone phosphate <=> D-Fructose 1,6-bisphosphate. Reaction R01068 (ALDOB, ALDOA, ALDOC), as in step 4 of module M00001.
(6) D-Fructose 1,6-bisphosphate => D-Fructose 6-phosphate. D-Fructose 1,6-bisphosphate + H2O <=> D-Fructose 6-phosphate + Orthophosphate (R00762, EC 3.1.3.11). Catalysed by fructose-1,6-bisphosphatase I: FBP2 (101677003), FBP1 (101677302).
(7) D-Fructose 6-phosphate + D-Glyceraldehyde 3-phosphate <=> D-Erythrose 4-phosphate + D-Xylulose 5-phosphate. Reaction R01067 (TKTL2, TKTL1, TKT), as in step 8 of module M00004.
(8) D-Erythrose 4-phosphate + Glycerone phosphate => Sedoheptulose 1,7-bisphosphate. Sedoheptulose 1,7-bisphosphate <=> Glycerone phosphate + D-Erythrose 4-phosphate (R01829, EC 4.1.2.13). Catalysed by fructose-bisphosphate aldolase, class I: ALDOB, ALDOA, ALDOC.
(9) From the product of step 7: D-Erythrose 4-phosphate + D-Fructose 6-phosphate <=> Sedoheptulose 7-phosphate + D-Glyceraldehyde 3-phosphate. Reaction R08575 (TALDO1), as in step 7 of module M00004.
(10) From the product of step 8: Sedoheptulose 1,7-bisphosphate => Sedoheptulose 7-phosphate. Reaction R01845. No gene is listed for this step.
(11) Sedoheptulose 7-phosphate + D-Glyceraldehyde 3-phosphate <=> D-Ribose 5-phosphate + D-Xylulose 5-phosphate. Reaction R01641 (TKTL2, TKTL1, TKT), as in step 6 of module M00004.
(12) D-Ribose 5-phosphate <=> D-Ribulose 5-phosphate. Reaction R01056 (RPIA), as in step 5 of module M00004.
(13) From the product of step 11: D-Xylulose 5-phosphate <=> D-Ribulose 5-phosphate. Reaction R01529 (RPE, 101683047), as in step 4 of module M00004.
(14) D-Ribulose 5-phosphate => D-Ribulose 1,5-bisphosphate. Reaction R01523. No gene is listed for this step.

Photorespiration (module M00532, partly present):
(1) D-Ribulose 1,5-bisphosphate => 2-Phosphoglycolate + 3-Phospho-D-glycerate. Reaction R03140. No gene is listed for this step.
(2) 2-Phosphoglycolate => Glycolate. 2-Phosphoglycolate + H2O <=> Glycolate + Orthophosphate (R01334, EC 3.1.3.18). Catalysed by phosphoglycolate phosphatase: PGP (101689975).
(3) Glycolate + Oxygen <=> Glyoxylate + Hydrogen peroxide (R00475, EC 1.1.3.15). Catalysed by (S)-2-hydroxy-acid oxidase: HAO1 (101677852), HAO2 (101680543).
(4) Hydrogen peroxide => Oxygen. 2 Hydrogen peroxide <=> Oxygen + 2 H2O (R00009, EC 1.11.1.6). Catalysed by catalase: CAT (101682593).
(5) From the product of step 3: Glyoxylate + L-Glutamate => 2-Oxoglutarate + Glycine. Glycine + 2-Oxoglutarate <=> Glyoxylate + L-Glutamate (R00372, EC 2.6.1.44). Catalysed by alanine-glyoxylate transaminase / (R)-3-amino-2-methylpropionate-pyruvate transaminase: AGXT2 (101688685); alanine-glyoxylate transaminase / serine-glyoxylate transaminase / serine-pyruvate transaminase: AGXT (101674650).
- Alternative to step 5: Glyoxylate => Glycine. L-Alanine + Glyoxylate <=> Pyruvate + Glycine (R00369, EC 2.6.1.44). Catalysed by alanine-glyoxylate transaminase / (R)-3-amino-2-methylpropionate-pyruvate transaminase: AGXT2; alanine-glyoxylate transaminase / serine-glyoxylate transaminase / serine-pyruvate transaminase: AGXT.
(6) Glycine => L-Serine. 5,10-Methylenetetrahydrofolate + Glycine + H2O <=> Tetrahydrofolate + L-Serine (R00945, EC 2.1.2.1). Catalysed by glycine hydroxymethyltransferase: SHMT1 (101670010), SHMT2 (101678444).
(7) L-Serine + Glyoxylate <=> Hydroxypyruvate + Glycine (R00588, EC 2.6.1.45). Catalysed by alanine-glyoxylate transaminase / serine-glyoxylate transaminase / serine-pyruvate transaminase: AGXT.
(8) Hydroxypyruvate => D-Glycerate. Reaction R01388 or R01392. No gene is listed for this step.
(9) D-Glycerate => 3-Phospho-D-glycerate. Reaction R01514. No gene is listed for this step.
(10) From the product of step 7: Glycine => Ammonia. Reaction R01221 (GLDC, DLD, AMT, GCSH), as in step 4 of module M00621.

Malonate semialdehyde pathway, propanoyl-CoA => acetyl-CoA (module M00013, partly present):
(1) Propanoyl-CoA => Propenoyl-CoA. Electron-transferring flavoprotein + Propanoyl-CoA <=> Reduced electron-transferring flavoprotein + Propenoyl-CoA (R04432, EC 1.3.8.1). Catalysed by butyryl-CoA dehydrogenase: ACADS (101683366). Alternatively: Propanoyl-CoA + Oxygen <=> Propenoyl-CoA + Hydrogen peroxide (R12356, EC 1.3.3.6). Catalysed by acyl-CoA oxidase: ACOX1 (101670505), ACOX3 (101674679).
(2) Propenoyl-CoA => 3-Hydroxypropionyl-CoA. 3-Hydroxypropionyl-CoA <=> Propenoyl-CoA + H2O (R03045, EC 4.2.1.17). Catalysed by enoyl-CoA hydratase: ECHS1 (101688396).
(3) 3-Hydroxypropionyl-CoA => 3-Hydroxypropanoate. 3-Hydroxypropanoate + CoA <=> 3-Hydroxypropionyl-CoA + H2O (R03158, EC 3.1.2.4). Catalysed by 3-hydroxyisobutyryl-CoA hydrolase: HIBCH (101680208).
(4) 3-Hydroxypropanoate => 3-Oxopropanoate. Reaction R01608. No gene is listed for this step.
(5) 3-Oxopropanoate => Acetyl-CoA. 3-Oxopropanoate + CoA + NAD+ <=> Acetyl-CoA + CO2 + NADH + H+ (R00705, EC 1.2.1.18, 1.2.1.27). Catalysed by malonate-semialdehyde dehydrogenase (acetylating) / methylmalonate-semialdehyde dehydrogenase: ALDH6A1 (101674943). Alternatively: 3-Oxopropanoate + CoA + NADP+ <=> Acetyl-CoA + CO2 + NADPH + H+ (R00706, EC 1.2.1.18). Catalysed by malonate-semialdehyde dehydrogenase (acetylating) / methylmalonate-semialdehyde dehydrogenase: ALDH6A1.

C4-dicarboxylic acid cycle, NAD - malic enzyme type (module M00171, partly present):
(1) Phosphoenolpyruvate => Oxaloacetate. Reaction R00345. No gene is listed for this step.
(2) Oxaloacetate <=> L-Aspartate. L-Aspartate + 2-Oxoglutarate <=> Oxaloacetate + L-Glutamate (R00355, EC 2.6.1.1). Catalysed by aspartate aminotransferase, cytoplasmic: GOT1 (101684305); aspartate aminotransferase, mitochondrial: GOT2 (101676462).
(3) L-Aspartate <=> Oxaloacetate. Reaction R00355 (GOT1, GOT2), as in step 2 of module M00171.
(4) Oxaloacetate <=> (S)-Malate. Reaction R00342 (MDH1, MDH2), as in step 10 of module M00009.
(5) (S)-Malate <=> Pyruvate. (S)-Malate + NAD+ <=> Pyruvate + CO2 + NADH + H+ (R00214, EC 1.1.1.38). Catalysed by malate dehydrogenase (oxaloacetate-decarboxylating): ME2 (101676012).
(6) Pyruvate <=> L-Alanine. L-Alanine + 2-Oxoglutarate <=> Pyruvate + L-Glutamate (R00258, EC 2.6.1.2). Catalysed by alanine transaminase: GPT2 (101674966), GPT (101689223).
(7) L-Alanine <=> Pyruvate. Reaction R00258 (GPT2, GPT), as in step 6 of module M00171.
(8) Pyruvate => Phosphoenolpyruvate. Reaction R00206. No gene is listed for this step.

Further reactions:
- Crotonoyl-CoA <=> (S)-3-Hydroxybutanoyl-CoA. (S)-3-Hydroxybutanoyl-CoA <=> Crotonoyl-CoA + H2O (R03026, EC 4.2.1.17). Catalysed by enoyl-CoA hydratase: ECHS1.
- Acetoacetyl-CoA <=> Acetyl-CoA. 2 Acetyl-CoA <=> CoA + Acetoacetyl-CoA (R00238, EC 2.3.1.9). Catalysed by acetyl-CoA C-acetyltransferase: ACAT1 (101675257), ACAT2 (101676876).
- (2S)-Ethylmalonyl-CoA <=> (2R)-Ethylmalonyl-CoA (R09979, EC 5.1.99.1). Catalysed by methylmalonyl-CoA/ethylmalonyl-CoA epimerase: MCEE.
- Pyruvate => Oxaloacetate. ATP + Pyruvate + HCO3- <=> ADP + Orthophosphate + Oxaloacetate (R00344, EC 6.4.1.1). Catalysed by pyruvate carboxylase: PC (101683794).
- D-Glycerate => 2-Phospho-D-glycerate. D-Glycerate + ATP <=> 2-Phospho-D-glycerate + ADP (R08572, EC 2.7.1.165). Catalysed by glycerate 2-kinase: GLYCTK (101673297).
- Acetate => Acetyl-CoA. ATP + Acetate + CoA <=> AMP + Diphosphate + Acetyl-CoA (R00235, EC 6.2.1.1). Catalysed by acetyl-CoA synthetase: ACSS1 (101670435), ACSS2 (101672953).
- Glycerone => Glycerone phosphate. ATP + Glycerone <=> ADP + Glycerone phosphate (R01011, EC 2.7.1.29). Catalysed by triose/dihydroxyacetone kinase / FAD-AMP lyase (cyclizing): TKFC (101685667).
- (S)-Malate <=> Pyruvate + CO2. (S)-Malate + NADP+ <=> Pyruvate + CO2 + NADPH + H+ (R00216, EC 1.1.1.40). Catalysed by malate dehydrogenase (oxaloacetate-decarboxylating)(NADP+): ME3 (101678100), ME1 (101691209).
- D-Ribose 5-phosphate <=> 5-Phospho-alpha-D-ribose 1-diphosphate. ATP + D-Ribose 5-phosphate <=> AMP + 5-Phospho-alpha-D-ribose 1-diphosphate (R01049, EC 2.7.6.1). Catalysed by ribose-phosphate pyrophosphokinase: PRPS1 (101674476), PRPS1L1 (101681474), PRPS2 (101685530).
- 2-Oxoglutarate <=> L-Glutamate. L-Glutamate + NADP+ + H2O <=> 2-Oxoglutarate + Ammonia + NADPH + H+ (R00248, EC 1.4.1.3). Catalysed by glutamate dehydrogenase (NAD(P)+): GLUD1 (101688134).
- Pyruvate => Acetyl-CoA. Pyruvate + CoA + NAD+ <=> Acetyl-CoA + CO2 + NADH + H+ (R00209, EC 1.2.1.104). Catalysed by pyruvate dehydrogenase E1 component subunit alpha: PDHA2 (101679571), PDHA1 (101687151); pyruvate dehydrogenase E1 component subunit beta: PDHB (101686677); dihydrolipoyl dehydrogenase: DLD; pyruvate dehydrogenase E2 component (dihydrolipoyllysine-residue acetyltransferase): DLAT (101692033).
- Butanoyl-CoA => Crotonoyl-CoA. Butanoyl-CoA + FAD <=> FADH2 + Crotonoyl-CoA (R01175, EC 1.3.3.6, 1.3.8.1). Catalysed by acyl-CoA oxidase: ACOX1, ACOX3; butyryl-CoA dehydrogenase: ACADS.
- 2-Oxoglutarate => Succinyl-CoA. 2-Oxoglutarate + CoA + NAD+ <=> Succinyl-CoA + CO2 + NADH + H+ (R08549, EC 1.2.1.105). Catalysed by 2-oxoglutarate dehydrogenase E1 component: OGDHL, OGDH; dihydrolipoyl dehydrogenase: DLD; 2-oxoglutarate dehydrogenase E2 component (dihydrolipoamide succinyltransferase): DLST.
- alpha-D-Glucose 6-phosphate <=> beta-D-Fructose 6-phosphate (R02740, EC 5.3.1.9). Catalysed by glucose-6-phosphate isomerase: GPI.
- L-Serine => Ammonia + Pyruvate. L-Serine <=> Pyruvate + Ammonia (R00220, EC 4.3.1.17, 4.3.1.19). Catalysed by L-serine/L-threonine ammonia-lyase: SDS (101684517), SDSL (101684797).
- Ammonia => Carbamoyl phosphate. 2 ATP + Ammonia + CO2 + H2O <=> 2 ADP + Orthophosphate + Carbamoyl phosphate (R00149, EC 6.3.4.16). Catalysed by carbamoyl-phosphate synthase (ammonia): CPS1 (101674281).
- D-Gluconic acid => 6-Phospho-D-gluconate. ATP + D-Gluconic acid <=> ADP + 6-Phospho-D-gluconate (R01737, EC 2.7.1.12). Catalysed by gluconokinase: IDNK (101691943).
- Formaldehyde => Formate. S-Formylglutathione + H2O <=> Formate + Glutathione (R00527, EC 3.1.2.12). Catalysed by S-formylglutathione hydrolase: ESD (101687820).
- Formaldehyde => Formate. S-(Hydroxymethyl)glutathione + NAD+ <=> S-Formylglutathione + NADH + H+ (R06983, EC 1.1.1.284). Catalysed by S-(hydroxymethyl)glutathione dehydrogenase / alcohol dehydrogenase: ADH5 (101689771).
- D-Glucono-1,5-lactone => D-Gluconic acid. D-Glucono-1,5-lactone + H2O <=> D-Gluconic acid (R01519, EC 3.1.1.17). Catalysed by gluconolactonase: RGN (101683471).

Modules complete in this genome:
- Serine biosynthesis, glycerate-3P => serine (M00020)
- Citrate cycle, first carbon oxidation, oxaloacetate => 2-oxoglutarate (M00010)
- Citrate cycle, second carbon oxidation, 2-oxoglutarate => oxaloacetate (M00011)
- Glycolysis, core module involving three-carbon compounds (M00002)
- Pentose phosphate pathway (Pentose phosphate cycle) (M00004)
- PRPP biosynthesis, ribose-5P => PRPP (M00005)
- Pentose phosphate pathway, oxidative phase, glucose-6P => ribulose-5P (M00006)
- Glycolysis (Embden-Meyerhof pathway), glucose => pyruvate (M00001)
- Pentose phosphate pathway, non-oxidative phase, fructose-6P => ribose-5P (M00007)
- Citrate cycle (TCA cycle, Krebs cycle) (M00009)
- Propanoyl-CoA metabolism, propanoyl-CoA => succinyl-CoA (M00741)
- Glycine cleavage system (M00621)
- Pyruvate oxidation, pyruvate => acetyl-CoA (M00307)
